Organism: Rattus norvegicus
Category: Metabolic

## Summary
A triglyceride (TG, triacylglycerol, TAG, or triacylglyceride) is an ester derived from glycerol and three fatty acids. Triglycerides are the main constituents of body fat in humans and other animals, as well as vegetable fat. They are also present in the blood to enable the bidirectional transference of adipose fat and blood glucose from the liver, and are a major component of human skin oils (Wikipedia). De novo biosynthesis of triglycerides is also known as the phosphatidic acid pathway, and it is mainly associated with the liver and adipose tissue. All membrane-localized enzymes are coloured dark green in the image. First, dihydroxyacetone phosphate (or glycerone phosphate) from glycolysis is used by the cytosolic enzyme glycerol-3-phosphate dehydrogenase [NAD(+)] to synthesize sn-glycerol 3-phosphate. Second, the mitochondrial outer membrane enzyme glycerol-3-phosphate acyltransferase esterifies an acyl-group to the sn-1 position of sn-glycerol 3-phosphate to form 1-acyl-sn-glycerol 3-phosphate (lysophosphatidic acid or LPA). The next three steps are localized to the endoplasmic reticulum membrane. The enzyme 1-acyl-sn-glycerol-3-phosphate acyltransferase converts LPA into phosphatidic acid (1,2-diacyl-sn-glycerol 3-phosphate) by esterifying an acyl-group to the sn-2 position of the glycerol backbone. Next, magnesium-dependent phosphatidate phosphatase catalyzes the conversion of phosphatidic acid into diacylglycerol. Last, the enzyme diacylglycerol O-acyltransferase synthesizes triacylglycerol from diacylglycerol and a fatty acyl-CoA.

## Steps
1. NADH + Dihydroxyacetone phosphate + Hydrogen Ion => NAD + Glycerol 3-phosphate; catalysed by Glycerol-3-phosphate dehydrogenase [NAD(+)], cytoplasmic (Gpd1l)
2. Docosanoyl-CoA + Glycerol 3-phosphate => Coenzyme A + LPA(22:0/0:0); catalysed by Glycerol-3-phosphate acyltransferase 2, mitochondrial (Gpat2)
3. Transport: LPA(22:0/0:0) [Mitochondrial Outer Membrane] => LPA(22:0/0:0) [Endoplasmic Reticulum Membrane]
4. Octanoyl-CoA + LPA(22:0/0:0) => Coenzyme A + PA(22:0/8:0); catalysed by 1-acylglycerol-3-phosphate O-acyltransferase 1
5. Water + PA(22:0/8:0) => DG(22:0/8:0/0:0) + Phosphate; catalysed by Lipin 2
6. DG(22:0/8:0/0:0) + Isotetradecanoyl-CoA => Coenzyme A + TG(22:0/8:0/i-14:0); catalysed by Diacylglycerol O-acyltransferase (Dgat1)

## Linked pathways
Glycolysis via Dihydroxyacetone phosphate

## Proteins
Glycerol-3-phosphate dehydrogenase [NAD(+)] (Gpd1l, D3ZAP9); Glycerol-3-phosphate acyltransferase 2, mitochondrial (Gpat2, D3ZI76); 1-acylglycerol-3-phosphate O-acyltransferase 1; Lipin 2; Diacylglycerol O-acyltransferase 1 (Dgat1, Q9ERM3)

## Metabolites
Coenzyme A; DG(22:0/8:0/0:0); Dihydroxyacetone phosphate; Docosanoyl-CoA; Glycerol 3-phosphate; Hydrogen Ion; Isotetradecanoyl-CoA; LPA(22:0/0:0); NAD; NADH; Octanoyl-CoA; PA(22:0/8:0); Phosphate; TG(22:0/8:0/i-14:0); Water

Pathway: De Novo Triacylglycerol Biosynthesis TG(22:0/8:0/i-14:0) (SMP0106196, PW107237)